Glycerophospholipid metabolism in Homo sapiens
Subsystem of blankName (saracardoso/Metabolic_Models), a genome-scale metabolic model of Homo sapiens. It holds 94 reactions and 109 genes.

1. MAR00448, EC 2.7.1.30
   ATP + glycerol => ADP + H+ + sn-glycerol-3-phosphate  (mitochondria)
   Genes: GK5 or GK2 or GK or GK3
   Evidence: PMID 6316940
   KEGG R00847; MetaNetX MNXR100348

2. MAR00579, EC 2.3.1.15
   sn-glycerol-3-phosphate + acyl-CoA pool => CoA + 1-acylglycerol-3P pool  (mitochondria)
   Genes: GPAM or GPAT3 or GPAT4 or GPAT2
   Evidence: PMID 12573444, 17170135, 17389595
   KEGG R00851

3. MAR00580, EC 2.3.1.51
   1-acylglycerol-3P pool + acyl-CoA pool => CoA + phosphatidate-CL pool  (mitochondria)
   Genes: ABHD5 or AGPAT4 or MBOAT2 or AGPAT5 or AGPAT3 or AGPAT2 or MBOAT1 or LCLAT1 or AGPAT1
   Evidence: PMID 16620771
   KEGG R02241

4. MAR00581, EC 2.7.7.41
   CTP + H+ + phosphatidate-CL pool => CDP-diacylglycerol-CL pool + PPi  (mitochondria)
   Genes: CDS2 or CDS1
   Evidence: PMID 1330695, 9115637

5. MAR00582, EC 2.7.8.5
   CDP-diacylglycerol-CL pool + sn-glycerol-3-phosphate => CMP + H+ + PGP-CL pool  (mitochondria)
   Genes: PGS1
   Evidence: PMID 10799718, 12531542, 566612

6. MAR00584, EC 3.1.3.27
   H2O + PGP-CL pool => PG-CL pool + Pi  (mitochondria)
   Evidence: PMID 10799718, 12531542, 566612

7. MAR00586, EC 2.7.8.-
   CDP-diacylglycerol-CL pool + PG-CL pool => CL pool + CMP + H+  (mitochondria)
   Genes: CRLS1
   Evidence: PMID 10799718, 12531542, 1550861, 566612, 7833797
   KEGG R02030; MetaNetX MNXR96794

8. MAR00481, EC 1.1.1.8
   DHAP + H+ + NADH => NAD+ + sn-glycerol-3-phosphate  (peroxisome)
   Genes: GPD1L or GPD1
   Evidence: PMID 17045662, 7772607
   KEGG R00842; MetaNetX MNXR99876

9. MAR00589, EC 2.3.1.51
   1-acylglycerol-3P pool + acyl-CoA pool => CoA + phosphatidate-LD-PC pool  (cytosol)
   Genes: ABHD5 or AGPAT4 or MBOAT2 or AGPAT5 or AGPAT3 or AGPAT2 or MBOAT1 or LCLAT1 or AGPAT1
   Evidence: PMID 16620771
   KEGG R02241 Closed in the default model.

10. MAR00597, EC 3.1.3.4
   H2O + phosphatidate-LD-PC pool => 1,2-diacylglycerol-LD-PC pool + Pi  (cytosol)
   Genes: PLPP1 or LPIN2 or PLPPR2 or PLPPR4 or PLPPR3 or LPIN3 or LPIN1 or PLPP2 or PLPP5 or PLPP3 or PLPP4
   Evidence: PMID 8403799, 9370313
   KEGG R02239 Closed in the default model.

11. MAR00625, EC 2.7.8.2
   1,2-diacylglycerol-LD-PC pool + CDP-choline => CMP + H+ + PC-LD pool  (cytosol)
   Genes: CHPT1 or CEPT1
   Evidence: PMID 3029085, 6295501
   MetaNetX MNXR96592

12. MAR00623, EC 2.7.8.29
   PC-LD pool + serine => choline + PS-LD pool  (cytosol)
   Genes: PTDSS1
   Evidence: PMID 10718344, 10600531
   KEGG R07377

13. MAR00636, EC 2.7.1.32
   ATP + choline => ADP + H+ + phosphocholine  (cytosol)
   Genes: CHKB or CHKA
   Evidence: PMID 11964179, 1618328, 199433, 9370318
   Rhea 12838, 12837; KEGG R01021; MetaNetX MNXR96702 Closed in the default model.

14. MAR00638, EC 2.7.7.15
   CTP + H+ + phosphocholine => CDP-choline + PPi  (cytosol)
   Genes: PCYT1B or PCYT1A
   Evidence: PMID 10480912, 2557076, 8385107, 9593753
   Rhea 18998, 18997; KEGG R01890; MetaNetX MNXR96686

15. MAR00468, EC 2.7.8.2
   1,2-diacylglycerol-bile-PC pool + CDP-choline => bile-PC pool + CMP + H+  (cytosol)
   Genes: CHPT1 or CEPT1
   Evidence: PMID 3029085, 6295501
   MetaNetX MNXR96592 Closed in the default model.

16. MAR08424, EC 3.1.3.75
   H2O + phosphocholine => choline + Pi  (cytosol)
   Genes: PHOSPHO1
   Rhea 10493, 10492; KEGG R06871; MetaNetX MNXR96686 Closed in the default model.

17. MAR00640, EC 2.3.1.6
   acetyl-CoA + choline => acetylcholine + CoA  (cytosol)
   Genes: CHAT
   Rhea 18822, 18821; KEGG R01023; MetaNetX MNXR96666 Closed in the default model.

18. MAR00641, EC 3.1.1.7, 3.1.1.8
   acetylcholine + H2O => acetate + choline + H+  (cytosol)
   Genes: ACHE or BCHE
   Rhea 17562, 17561; KEGG R01026 Closed in the default model.

19. MAR00627, EC 4.1.1.65
   H+ + PS-LD pool => CO2 + PE-LD pool  (cytosol)
   Genes: PISD
   KEGG R02055

20. MAR00622, EC 2.7.8.29
   PE-LD pool + serine => ethanolamine + PS-LD pool  (cytosol)
   Genes: PTDSS2
   Evidence: PMID 15052332
   KEGG R07376; MetaNetX MNXR103291

21. MAR00647, EC 4.3.1.7
   ethanolamine => acetaldehyde + H+ + NH3  (cytosol)
   KEGG R00749; MetaNetX MNXR97968 Closed in the default model.

22. MAR00648, EC 2.7.1.82
   ATP + ethanolamine => ADP + ethanolamine-phosphate + H+  (cytosol)
   Genes: CHKB or CHKA or ETNK1 or ETNK2
   Evidence: PMID 216713, 9370318
   KEGG R01468; MetaNetX MNXR97969 Closed in the default model.

23. MAR00649, EC 3.1.3.75
   ethanolamine-phosphate + H2O => ethanolamine + Pi  (cytosol)
   Genes: PHOSPHO1
   Evidence: PMID 14983068
   KEGG R06870; MetaNetX MNXR97976 Closed in the default model.

24. MAR00651, EC 2.7.7.14
   CTP + ethanolamine-phosphate + H+ => CDP-ethanolamine + PPi  (cytosol)
   Genes: PCYT2
   Evidence: PMID 8385107
   Rhea 24593, 24592; KEGG R02038; MetaNetX MNXR102498

25. MAR00614, EC 2.7.8.1
   1,2-diacylglycerol-LD-PE pool + CDP-ethanolamine => CMP + H+ + PE-LD pool  (cytosol)
   Genes: CEPT1 or SELENOI
   Evidence: PMID 17132865
   KEGG R02057; MetaNetX MNXR96611

26. MAR00642, EC 3.1.4.4
   H2O + PE-LD pool => ethanolamine + H+ + phosphatidate-LD-PE pool  (cytosol)
   Genes: PLD1 or PLD3 or PLD2 or PLD4
   Evidence: PMID 1869526
   KEGG R02051 Closed in the default model.

27. MAR00598, EC 3.1.3.4
   H2O + phosphatidate-LD-PE pool => 1,2-diacylglycerol-LD-PE pool + Pi  (cytosol)
   Genes: PLPP1 or LPIN2 or PLPPR2 or PLPPR4 or PLPPR3 or LPIN3 or LPIN1 or PLPP2 or PLPP5 or PLPP3 or PLPP4
   Evidence: PMID 8403799, 9370313
   KEGG R02239

28. MAR00643, EC 3.1.1.4
   H2O + PE-LD pool => 1-acyl-PE pool + H+ + fatty acid pool  (cytosol)
   Genes: PLA2G10 or PLA2G3 or PLA2G4C or PLA2G4A or PLA2G2D or PLA2G12A or PLA2G5 or PLA2G12B or PLA2G2F or PLA2G4D or PLB1 or PLA2G4F or JMJD7-PLA2G4B or PLA2G1B or PLAAT3 or PLA2G6 or PLA2G2C or PLA2G4E or PLA2G2A or PLA2G2E or PLA2G4B
   KEGG R02053

29. MAR00644, EC 2.3.1.23
   1-acyl-PE pool + acyl-CoA pool => CoA + PE-LD pool  (cytosol)
   Genes: LPCAT2 or LPCAT3 or LPCAT1 or LPCAT4
   KEGG R04480; MetaNetX MNXR108914 Closed in the default model.

30. MAR00653, EC 2.1.1.17
   PE-LD pool + SAM => H+ + PE-NME-LD pool + SAH  (cytosol)
   Genes: PEMT
   KEGG R02056; MetaNetX MNXR107293

31. MAR00654, EC 2.1.1.17
   PE-NME-LD pool + SAM => H+ + PPE-NME2-LD pool + SAH  (cytosol)
   Genes: PEMT
   Evidence: PMID 12431977
   KEGG R03424; MetaNetX MNXR103445

32. MAR00657, EC 2.1.1.17
   PPE-NME2-LD pool + SAM => H+ + PC-LD pool + SAH  (cytosol)
   Genes: PEMT
   Evidence: PMID 12431977
   KEGG R01320; MetaNetX MNXR103938

33. MAR00629, EC 3.1.4.4
   H2O + PC-LD pool => choline + H+ + phosphatidate-LD-PC pool  (cytosol)
   Genes: PLD1 or PLD3 or PLD2 or PLD4 or PLD6
   Evidence: PMID 10425394, 10818442, 1869526
   KEGG R01310 Closed in the default model.

34. MAR00630, EC 3.1.1.4
   H2O + PC-LD pool => 2-lysolecithin pool + H+ + fatty acid pool  (cytosol)
   Genes: PLA2G10 or PLA2G3 or PLA2G4C or PLA2G4A or PLA2G2D or PLA2G12A or PLA2G5 or PLA2G12B or PLA2G2F or PLA2G4D or PLB1 or PLA2G4F or JMJD7-PLA2G4B or PLA2G1B or PLAAT3 or PLA2G6 or PLA2G2C or PLA2G4E or PLA2G2A or PLA2G2E or PLA2G4B
   Evidence: PMID 11275266, 14744027, 7356635
   KEGG R01315 Closed in the default model.

35. MAR00632, EC 2.3.1.23
   2-lysolecithin pool + acyl-CoA pool => CoA + PC-LD pool  (cytosol)
   Genes: LPCAT2 or LPCAT3 or LPCAT1 or LPCAT4
   KEGG R01318; MetaNetX MNXR106921

36. MAR00634, EC 2.3.1.43
   cholesterol + PC-LD pool => 2-lysolecithin pool + cholesterol-ester pool  (cytosol)
   Genes: LCAT
   Evidence: PMID 4335615, 4340992, 9829992
   KEGG R02114; MetaNetX MNXR107314, MNXR124321

37. MAR00633, EC 3.1.1.5
   2-lysolecithin pool + H2O => H+ + sn-glycerol-3-PC + fatty acid pool  (cytosol)
   Genes: LYPLA2 or PNPLA6 or PLA2G15 or LGALS13 or CLC or PLA2G4A or LYPLA1 or PNPLA7 or PNPLA8 or PLB1 or ASPG or CLCF1
   KEGG R02746 Closed in the default model.

38. MAR00635, EC 3.1.4.2
   H2O + sn-glycerol-3-PC => choline + H+ + sn-glycerol-3-phosphate  (cytosol)
   Genes: GPCPD1
   KEGG R01030

39. MAR00483, EC 1.1.5.3
   sn-glycerol-3-phosphate [cytosol] + ubiquinone [mitochondria] => DHAP [cytosol] + ubiquinol [mitochondria]
   Genes: GPD2
   Evidence: PMID 11955283, 2115809, 2923620, 3338458, 340460, 8401296, 8549872, 8579375, 9171333, 9244403, 9559543
   KEGG R00849; MetaNetX MNXR106713

40. MAR00478, EC 1.1.1.94
   DHAP + H+ + NADPH => NADP+ + sn-glycerol-3-phosphate  (cytosol)
   Genes: GPD1
   Evidence: PMID 16460752
   Rhea 11094, 11092; KEGG R00844; MetaNetX MNXR99876 Closed in the default model.

41. MAR00482, EC 1.1.5.3
   FAD + sn-glycerol-3-phosphate => DHAP + FADH2  (cytosol)
   Genes: GPD2
   KEGG R00848; MetaNetX MNXR99875

42. MAR00479, EC 1.1.1.8
   DHAP + H+ + NADH => NAD+ + sn-glycerol-3-phosphate  (cytosol)
   Genes: GPD1L or GPD1
   Evidence: PMID 17045662, 7772607
   KEGG R00842; MetaNetX MNXR99876 Closed in the default model.

43. Phosphatidyl-CMP: Glycerophosphate Phosphatidyltransferase, EC 2.7.8.11
   sn-glycerol-3-phosphate + CDP-diacylglycerol-CL pool => CMP + H+ + PGP-CL pool  (cytosol)
   Genes: PGS1
   Evidence: PMID 10799718
   MetaNetX MNXR102578

44. Phosphatidylglycerol Phosphate Phosphatase (Homo Sapiens), EC 3.1.3.27
   H2O + PGP-CL pool => Pi + PG-CL pool  (cytosol)
   Genes: PTPMT1
   Evidence: PMID 10799718
   MetaNetX MNXR102585

45. Cardiolipin Synthase (Homo Sapiens), EC 2.3.1.21
   PG-CL pool + CDP-diacylglycerol-CL pool => CL pool + CMP + H+  (cytosol)
   Genes: CRLS1
   Evidence: PMID 10799718
   MetaNetX MNXR96795

46. MAR09805, EC 3.1.4.38
   H2O + sn-glycerol-3-PC => glycerol + H+ + phosphocholine  (cytosol)
   Genes: ENPP6
   KEGG R02591; MetaNetX MNXR107601 Closed in the default model.

47. MAR00450, EC 2.7.1.30
   ATP + glycerol => ADP + H+ + sn-glycerol-3-phosphate  (cytosol)
   Genes: GK5 or GK2 or GK or GK3
   Evidence: PMID 15845384, 6316940
   KEGG R00847; MetaNetX MNXR100348

48. Glycerophosphocholine Phosphodiesterase, EC 3.1.4.2
   H2O + sn-glycerol-3-PC => choline + H+ + Glycerol 2-Phosphate  (cytosol)
   Genes: GPCPD1
   Evidence: PMID 182119, 3829393

49. MAR07597
   alkyl-glycerone-3-phosphate + 2 H+ + NADPH + fatty acid pool => 2-acyl-1-alkyl-sn-glycero-3-phosphate + H2O + NADP+  (cytosol)
   MetaNetX MNXR95541 Closed in the default model.

50. MAR00645, EC 3.1.1.5
   1-acyl-PE pool + H2O => H+ + sn-glycerol-3-PE + fatty acid pool  (cytosol)
   Genes: LYPLA2 or PNPLA6 or PLA2G15 or LGALS13 or CLC or PLA2G4A or LYPLA1 or PNPLA7 or PNPLA8 or PLB1 or ASPG or CLCF1
   KEGG R03416

51. MAR00646, EC 3.1.4.2
   H2O + sn-glycerol-3-PE => ethanolamine + H+ + sn-glycerol-3-phosphate  (cytosol)
   Genes: GPCPD1
   KEGG R01470; MetaNetX MNXR100411

52. MAR00615, EC 2.7.8.1
   1,2-diacylglycerol-LD-PS pool + CDP-ethanolamine => CMP + H+ + PE-PS-LD pool  (cytosol)
   Genes: CEPT1 or SELENOI
   Evidence: PMID 17132865
   KEGG R02057; MetaNetX MNXR96611

53. MAR00616, EC 4.1.1.65
   CO2 + PE-PS-LD pool => H+ + PS-LD pool  (cytosol)
   Genes: PISD
   Evidence: PMID 15052332, 6859873, 9211308
   KEGG R02055

54. MAR00660, EC 3.1.4.4
   H2O + PS-LD pool => H+ + phosphatidate-LD-PS pool + serine  (cytosol)
   Genes: PLD1 or PLD3 or PLD2 or PLD4
   Evidence: PMID 11182251
   MetaNetX MNXR103867 Closed in the default model.

55. MAR00599, EC 3.1.3.4
   H2O + phosphatidate-LD-PS pool => 1,2-diacylglycerol-LD-PS pool + Pi  (cytosol)
   Genes: PLPP1 or LPIN2 or PLPPR2 or PLPPR4 or PLPPR3 or LPIN3 or LPIN1 or PLPP2 or PLPP5 or PLPP3 or PLPP4
   Evidence: PMID 8403799, 9370313
   KEGG R02239

56. MAR04627, EC 2.1.1.103
   ethanolamine-phosphate + SAM => H+ + N-methylethanolamine-phosphate + SAH  (cytosol)
   Genes: CYP27A1
   Evidence: PMID 2403362
   KEGG R02037; MetaNetX MNXR105345

57. MAR04838, EC 2.1.1.103
   N-methylethanolamine-phosphate + SAM => 2 H+ + phosphodimethylethanolamine + SAH  (cytosol)
   Genes: CYP27A1
   Evidence: PMID 2403362
   KEGG R06868; MetaNetX MNXR105385

58. MAR04839, EC 2.1.1.103
   phosphodimethylethanolamine + SAM => phosphocholine + SAH  (cytosol)
   Genes: CYP27A1
   Evidence: PMID 2403362
   KEGG R06869; MetaNetX MNXR105386

59. MAR00590, EC 2.3.1.51
   1-acylglycerol-3P pool + acyl-CoA pool => CoA + phosphatidate-LD-PE pool  (cytosol)
   Genes: ABHD5 or AGPAT4 or MBOAT2 or AGPAT5 or AGPAT3 or AGPAT2 or MBOAT1 or LCLAT1 or AGPAT1
   Evidence: PMID 16620771
   KEGG R02241 Closed in the default model.

60. MAR00591, EC 2.3.1.51
   1-acylglycerol-3P pool + acyl-CoA pool => CoA + phosphatidate-LD-PS pool  (cytosol)
   Genes: ABHD5 or AGPAT4 or MBOAT2 or AGPAT5 or AGPAT3 or AGPAT2 or MBOAT1 or LCLAT1 or AGPAT1
   Evidence: PMID 16620771
   KEGG R02241

61. MAR00592, EC 2.3.1.51
   1-acylglycerol-3P pool + acyl-CoA pool => CoA + phosphatidate-LD-PI pool  (cytosol)
   Genes: ABHD5 or AGPAT4 or MBOAT2 or AGPAT5 or AGPAT3 or AGPAT2 or MBOAT1 or LCLAT1 or AGPAT1
   Evidence: PMID 16620771
   KEGG R02241 Closed in the default model.

62. MAR00600, EC 3.1.3.4
   H2O + phosphatidate-LD-PI pool => 1,2-diacylglycerol-LD-PI pool + Pi  (cytosol)
   Genes: PLPP1 or LPIN2 or PLPPR2 or PLPPR4 or PLPPR3 or LPIN3 or LPIN1 or PLPP2 or PLPP5 or PLPP3 or PLPP4
   Evidence: PMID 8403799, 9370313
   KEGG R02239 Closed in the default model.

63. MAR00607, EC 2.7.7.41
   CDP-diacylglycerol-LD-PI pool + PPi <=> CTP + H+ + phosphatidate-LD-PI pool  (cytosol)
   Genes: CDS2 or CDS1
   Evidence: PMID 1330695, 9370329
   KEGG R01799

64. Phosphatidate Cytidylyltransferase, EC 2.7.7.41
   CTP + H+ + phosphatidate-LD-PI pool => CDP-diacylglycerol-LD-PI pool + PPi  (cytosol)
   Genes: CDS2 or CDS1
   MetaNetX MNXR96563 Closed in the default model.

65. MAR00610, EC 2.7.8.11
   CDP-diacylglycerol-LD-PI pool + inositol => CMP + H+ + PI pool  (cytosol)
   Genes: CDIPT
   Evidence: PMID 9370331
   KEGG R01802; MetaNetX MNXR96527

66. MAR00593, EC 2.3.1.51
   1-acylglycerol-3P pool + acyl-CoA pool => CoA + phosphatidate-LD-SM pool  (cytosol)
   Genes: ABHD5 or AGPAT4 or MBOAT2 or AGPAT5 or AGPAT3 or AGPAT2 or MBOAT1 or LCLAT1 or AGPAT1
   Evidence: PMID 16620771
   KEGG R02241

67. MAR00601, EC 3.1.3.4
   H2O + phosphatidate-LD-SM pool => 1,2-diacylglycerol-LD-SM pool + Pi  (cytosol)
   Genes: PLPP1 or LPIN2 or PLPPR2 or PLPPR4 or PLPPR3 or LPIN3 or LPIN1 or PLPP2 or PLPP5 or PLPP3 or PLPP4
   Evidence: PMID 8403799, 9370313
   KEGG R02239

68. MAR00594, EC 2.3.1.51
   1-acylglycerol-3P-bile-PC pool + acyl-CoA-bile-PC pool => CoA + phosphatidate-bile-PC pool  (cytosol)
   Genes: ABHD5 or AGPAT4 or MBOAT2 or AGPAT5 or AGPAT3 or AGPAT2 or MBOAT1 or LCLAT1 or AGPAT1
   Evidence: PMID 16620771
   KEGG R02241 Closed in the default model.

69. MAR00602, EC 3.1.3.4
   H2O + phosphatidate-bile-PC pool => 1,2-diacylglycerol-bile-PC pool + Pi  (cytosol)
   Genes: PLPP1 or LPIN2 or PLPPR2 or PLPPR4 or PLPPR3 or LPIN3 or LPIN1 or PLPP2 or PLPP5 or PLPP3 or PLPP4
   Evidence: PMID 15258914, 17463059
   KEGG R02239 Closed in the default model.

70. MAR00613, EC 2.7.8.11
   CDP-diacylglycerol-LD-PI pool + inositol => CMP + H+ + PI pool  (endoplasmic reticulum)
   Genes: CDIPT
   Evidence: PMID 9370331
   KEGG R01802

71. MAR07591, EC 1.1.1.2
   NADP+ + 1-acylglycerol-3P pool <=> acylglycerone-phosphate + H+ + NADPH  (cytosol)
   Genes: AKR1A1
   Evidence: PMID 7669785
   KEGG R02756

72. MAR07594, EC 2.5.1.26
   acylglycerone-phosphate + Hydroxy Alkyl Chain => alkyl-glycerone-3-phosphate + H+ + fatty acid pool  (peroxisome)
   Genes: AGPS
   KEGG R04311; MetaNetX MNXR108801, MNXR95614

73. MAR07612, EC 3.1.1.47
   2-acetyl-1-alkyl-sn-glycero-3-phosphocholine + H2O => 1-organyl-2-lyso-sn-glycero-3-phosphocholine + acetate + H+  (extracellular)
   Genes: PLA2G7
   KEGG R04452; MetaNetX MNXR102323, MNXR108896

74. MAR07755, EC 2.7.1.29
   ATP + glycerone => ADP + DHAP + H+  (extracellular)
   Genes: TKFC
   KEGG R01011; MetaNetX MNXR97361 Closed in the default model.

75. MAR08362, EC 2.3.1.6
   acetylcholine + CoA => acetyl-CoA + choline  (nucleus)
   Genes: CHAT
   Rhea 18824, 18821; KEGG R01023; MetaNetX MNXR96685 Closed in the default model.

76. MAR08421, EC 3.1.1.7, 3.1.1.8
   acetylcholine + H2O => acetate + choline + H+  (extracellular)
   Genes: ACHE or BCHE
   Rhea 17562, 17561; KEGG R01026; MetaNetX MNXR95261 Closed in the default model.

77. MAR08519, EC 3.1.1.47
   2-acetyl-1-alkyl-sn-glycero-3-phosphocholine + H2O => 1-alkyl-2-lysoglycerol-3-phosphocholine + acetate + H+  (extracellular)
   Genes: PLA2G7
   KEGG R04452; MetaNetX MNXR102323

78. MAR08522
   1-radyl-2-acyl-sn-glycero-3-phosphocholine + H2O => 1-alkyl-2-lysoglycerol-3-phosphocholine + H+ + fatty acid pool  (cytosol)
   MetaNetX MNXR102877 Closed in the default model.

79. MAR08521
   1-alkyl-2-lysoglycerol-3-phosphocholine + acetyl-CoA => 2-acetyl-1-alkyl-sn-glycero-3-phosphocholine + CoA  (cytosol)
   Genes: LPCAT2 or LPCAT1 or LPCAT4
   KEGG R03437; MetaNetX MNXR102325 Closed in the default model.

80. MAR07611, EC 3.1.1.47
   2-acetyl-1-alkyl-sn-glycero-3-phosphocholine + H2O => 1-organyl-2-lyso-sn-glycero-3-phosphocholine + acetate + H+  (cytosol)
   Genes: PAFAH1B1 or PAFAH1B3 or PAFAH2 or ASPG or PAFAH1B2
   KEGG R04452; MetaNetX MNXR102323, MNXR108896 Closed in the default model.

81. MAR07613, EC 2.3.1.67
   1-organyl-2-lyso-sn-glycero-3-phosphocholine + acetyl-CoA => 2-acetyl-1-alkyl-sn-glycero-3-phosphocholine + CoA  (cytosol)
   Genes: LPCAT2 or LPCAT1
   KEGG R03437; MetaNetX MNXR102325, MNXR108169 Closed in the default model.

82. MAR08518, EC 3.1.1.47
   2-acetyl-1-alkyl-sn-glycero-3-phosphocholine + H2O => 1-alkyl-2-lysoglycerol-3-phosphocholine + acetate + H+  (cytosol)
   Genes: PAFAH1B1 or PAFAH1B3 or PAFAH2 or ASPG or PAFAH1B2
   KEGG R04452; MetaNetX MNXR102323 Closed in the default model.

83. RE3378C, EC 1.14.14.1
   1-alkyl-2-lysoglycerol-3-phosphocholine + H2O => choline + H+ + 1-Alkyl-Sn-Glycerol 3-Phosphate  (cytosol) Closed in the default model.

84. RE3039C
   acetyl-CoA + 1-Alkyl-Sn-Glycerol 3-Phosphate <=> CoA + 1-Alkyl-2-Acetyl-Sn-Glycerol 3-Phosphate  (cytosol)

85. Alkylacetylglycerophosphatase, EC 3.1.3.59
   H2O + 1-Alkyl-2-Acetyl-Sn-Glycerol 3-Phosphate <=> 1-alkyl-2-acetyl-sn-glycerol + Pi  (cytosol)
   Evidence: PMID 8786821

86. MAR08523, EC 3.1.4.4
   H2O + PC-LD pool => choline + H+ + phosphatidate-LD-PC pool  (Golgi apparatus)
   Genes: PLD1 or PLD3 or PLD2 or PLD4
   KEGG R01310; MetaNetX MNXR102408 Closed in the default model.

87. Phosphatidate Cytidylyltransferase, EC 2.7.7.41
   CTP + H+ + phosphatidate-LD-PI pool => PPi + CDP-diacylglycerol-LD-PI pool  (mitochondria)
   Genes: CDS2 or CDS1
   MetaNetX MNXR96563 Closed in the default model.

88. Diacylglycerol Phosphate Kinase (Homo Sapiens), EC 2.7.1.107
   1,2-diacylglycerol-LD-TAG pool + ATP => ADP + H+ + phosphatidate-LD-TAG pool  (nucleus)
   Genes: DGKZ or DGKI
   MetaNetX MNXR97113 Closed in the default model.

89. Phosphatidylethanolamine N-Methyltransferase, EC 2.1.1.17
   PE-LD pool + 3 SAM => 3 H+ + PC-LD pool + 3 SAH  (endoplasmic reticulum)
   Genes: PEMT
   Evidence: PMID 9989271
   MetaNetX MNXR102503

90. MAR08525, EC 3.1.4.4
   H2O + PC-LD pool => choline + H+ + phosphatidate-LD-PC pool  (endoplasmic reticulum)
   Genes: PLD1 or PLD3 or PLD2 or PLD4
   KEGG R01310; MetaNetX MNXR102408 Closed in the default model.

91. Phosphatidylserine Decarboxylase, EC 4.1.1.65
   H+ + PS-LD pool => CO2 + PE-LD pool  (mitochondria)
   Genes: PISD
   Evidence: PMID 15052331, 9370338
   MetaNetX MNXR103241

92. Phosphatidylethanolamine N-Methyltransferase, EC 2.1.1.17
   PE-LD pool + 3 SAM => 3 H+ + 3 SAH + PC-LD pool  (mitochondria)
   Genes: PEMT
   Evidence: PMID 9989271
   MetaNetX MNXR102503

93. Choline Phosphatase, EC 3.1.4.4
   H2O + PC-LD pool => choline + H+ + phosphatidate-LD-PC pool  (mitochondria)
   Genes: PLD1
   Evidence: PMID 11481335, 8530346
   MetaNetX MNXR102408 Closed in the default model.

94. Alcohol Dehydrogenase (NADP+), EC 1.1.1.2
   alkyl-glycerone-3-phosphate + H+ + NADPH => NADP+ + 1-Alkyl-Sn-Glycerol 3-Phosphate  (cytosol)
   Genes: AKR1A1
   Evidence: PMID 3615425